One subsystem of AGORA2 Eubacterium cellulosolvens LD2006, a genome-scale metabolic model of Eubacterium cellulosolvens LD2006, version 2.01: 12 reactions and 19 genes.

1. Carbamoyl-Phosphate Synthase (Glutamine-Hydrolysing), EC 6.3.5.5
   2 ATP + L-glutamine + Water + Bicarbonate → 2 ADP + Carbamoyl phosphate + L-glutamate + 2 proton + hydrogenphosphate  (cytosol)
   Genes: (T358_RS0112890 or T358_RS0104755) and T358_RS0112885

2. aspartate carbamoyltransferase, EC 2.1.3.2
   L-aspartate + Carbamoyl phosphate → N-Carbamoyl-L-aspartate + proton + hydrogenphosphate  (cytosol)
   Genes: T358_RS0104485 or T358_RS0104480

3. Dihydroorotase, EC 3.5.2.3
   (S)-dihydroorotate + Water ⇌ N-Carbamoyl-L-aspartate + proton  (cytosol)
   Genes: T358_RS0100940

4. CTP Synthase (Glutamine), EC 6.3.4.2
   ATP + L-glutamine + Water + UTP → ADP + CTP + L-glutamate + 2 proton + hydrogenphosphate  (cytosol)
   Genes: T358_RS0105950

5. dihydoorotic acid dehydrogenase (quinone8), EC 1.3.5.2
   (S)-dihydroorotate + Ubiquinone-8 → Orotate + Ubiquinol-8  (cytosol)
   Genes: T358_RS0111535 and T358_RS0111540

6. Orotidine-5-phosphate pyrophosphate phosphoribosyltransferase, EC 2.4.2.10
   Orotate + 5-Phospho-alpha-D-ribose 1-diphosphate → Orotidine 5-phosphate + Diphosphate  (cytosol)
   Genes: T358_RS0111545

7. Orotidine-5-Phosphate Decarboxylase, EC 4.1.1.23
   proton + Orotidine 5-phosphate → Carbon dioxide + UMP  (cytosol)
   Genes: T358_RS0111530

8. dihydroorotic acid (menaquinone-8), EC 1.3.5.2
   (S)-dihydroorotate + Menaquinone 8 → Menaquinol 8 + Orotate  (cytosol)
   Genes: T358_RS0111535 and T358_RS0111540

9. Uridine Kinase (ATP:Uridine), EC 2.7.1.213, 2.7.1.48
   ATP + Uridine → ADP + proton + UMP  (cytosol)
   Genes: T358_RS0104500

10. uridine kinase (GTP:Uridine), EC 2.7.1.48
   GTP + Uridine → GDP + proton + UMP  (cytosol)
   Genes: T358_RS0104500

11. uridine kinase (ITP:Uridine), EC 2.7.1.48
   ITP(3-) + Uridine → proton + IDP(3-) + UMP  (cytosol)
   Genes: T358_RS0104500

12. yUMP synthetase, EC 4.2.1.70
   alpha-D-Ribose 5-phosphate + uracil ⇌ Water + Pseudouridine 5-phosphate  (cytosol)
   Genes: ((T358_RS0107670 or T358_RS0111095) and T358_RS0100250) or (T358_RS0112695 and unknown genes and T358_RS0105710 and (T358_RS0108385 or T358_RS0104215))

Subsystem: Pyrimidine synthesis